Cardiolipin Biosynthesis CL(22:5(7Z,10Z,13Z,16Z,19Z)/18:1(9Z)/22:6(4Z,7Z,10Z,13Z,16Z,19Z)/18:1(11Z)) (SMP0030097, PW030975)

Organism: Homo sapiens
Category: Metabolic

Summary:
Cardiolipin (CL) is an important component of the inner mitochondrial membrane where it constitutes about 20% of the total lipid composition. It is essential for the optimal function of numerous enzymes that are involved in mitochondrial energy metabolism. (Wikipedia) Cardiolipin biosynthesis occurs mainly in the mitochondria, but there also exists an alternative synthesis route for CDP-diacylglycerol that takes place in the endoplasmic reticulum. This second route may supplement this pathway. All membrane-localized enzymes are coloured dark green in the image. First, dihydroxyacetone phosphate (or glycerone phosphate) from glycolysis is used by the cytosolic enzyme glycerol-3-phosphate dehydrogenase [NAD(+)] to synthesize sn-glycerol 3-phosphate. Second, the mitochondrial outer membrane enzyme glycerol-3-phosphate acyltransferase esterifies an acyl-group to the sn-1 position of sn-glycerol 3-phosphate to form 1-acyl-sn-glycerol 3-phosphate (lysophosphatidic acid or LPA). Third, the enzyme 1-acyl-sn-glycerol-3-phosphate acyltransferase converts LPA into phosphatidic acid (PA or 1,2-diacyl-sn-glycerol 3-phosphate) by esterifying an acyl-group to the sn-2 position of the glycerol backbone. PA is then transferred to the inner mitochondrial membrane to continue cardiolipin synthesis. Fourth, magnesium-dependent phosphatidate cytidylyltransferase catalyzes the conversion of PA into CDP-diacylglycerol. Fifth, CDP-diacylglycerol--glycerol-3-phosphate 3-phosphatidyltransferase synthesizes phosphatidylglycerophosphate (PGP). Sixth, phosphatidylglycerophosphatase and protein-tyrosine phosphatase dephosphorylates PGP to form phosphatidylglycerol (PG). Last, cardiolipin synthase catalyzes the synthesis of cardiolipin by transferring a phosphatidyl group from a second CDP-diacylglycerol to PG. It requires a divalent metal cation cofactor.

Steps:
1. NADH + Dihydroxyacetone phosphate + Hydrogen Ion => NAD + Glycerol 3-phosphate; catalysed by Glycerol-3-phosphate dehydrogenase [NAD(+)], cytoplasmic (GPD1)
2. Clupanodonoyl-CoA + Glycerol 3-phosphate => Coenzyme A + LPA(22:5(7Z,10Z,13Z,16Z,19Z)/0:0); catalysed by Glycerol-3-phosphate acyltransferase 1, mitochondrial (GPAM)
3. Oleoyl-CoA + LPA(22:5(7Z,10Z,13Z,16Z,19Z)/0:0) => Coenzyme A + PA(22:5(7Z,10Z,13Z,16Z,19Z)/18:1(9Z)); catalysed by 1-acyl-sn-glycerol-3-phosphate acyltransferase epsilon (AGPAT5)
4. PA(22:5(7Z,10Z,13Z,16Z,19Z)/18:1(9Z)) + Cytidine triphosphate => CDP-DG(22:5(7Z,10Z,13Z,16Z,19Z)/18:1(9Z)) + Pyrophosphate; catalysed by Phosphatidate cytidylyltransferase 2 (CDS2); EC 2.7.7.41
5. CDP-DG(22:5(7Z,10Z,13Z,16Z,19Z)/18:1(9Z)) + Glycerol 3-phosphate => Cytidine monophosphate + PGP(22:5(7Z,10Z,13Z,16Z,19Z)/18:1(9Z)); catalysed by CDP-diacylglycerol--glycerol-3-phosphate 3-phosphatidyltransferase, mitochondrial (PGS1); EC 2.7.8.5
6. Water + PGP(22:5(7Z,10Z,13Z,16Z,19Z)/18:1(9Z)) => PG(22:5(7Z,10Z,13Z,16Z,19Z)/18:1(9Z)) + Phosphate; catalysed by Phosphatidylglycerophosphatase and protein-tyrosine phosphatase 1 (PTPMT1)
7. CDP-DG(22:6(4Z,7Z,10Z,13Z,16Z,19Z)/18:1(11Z)) + PG(22:5(7Z,10Z,13Z,16Z,19Z)/18:1(9Z)) => Cytidine monophosphate + CL(22:5(7Z,10Z,13Z,16Z,19Z)/18:1(9Z)/22:6(4Z,7Z,10Z,13Z,16Z,19Z)/18:1(11Z)); catalysed by Cardiolipin synthase (CRLS1)

Linked pathways:
Glycolysis via Dihydroxyacetone phosphate

Proteins:
Phosphatidate cytidylyltransferase 2 (CDS2, O95674); Cardiolipin synthase (CRLS1, Q9UJA2); CDP-diacylglycerol--glycerol-3-phosphate 3-phosphatidyltransferase, mitochondrial (PGS1, Q32NB8); Glycerol-3-phosphate acyltransferase 1, mitochondrial (GPAM, Q9HCL2); Glycerol-3-phosphate dehydrogenase [NAD(+)], cytoplasmic (GPD1, P21695); Phosphatidylglycerophosphatase and protein-tyrosine phosphatase 1 (PTPMT1, Q8WUK0); 1-acyl-sn-glycerol-3-phosphate acyltransferase epsilon (AGPAT5, Q9NUQ2)

Metabolites:
CDP-DG(22:5(7Z,10Z,13Z,16Z,19Z)/18:1(9Z)); CDP-DG(22:6(4Z,7Z,10Z,13Z,16Z,19Z)/18:1(11Z)); CL(22:5(7Z,10Z,13Z,16Z,19Z)/18:1(9Z)/22:6(4Z,7Z,10Z,13Z,16Z,19Z)/18:1(11Z)); Clupanodonoyl-CoA; Coenzyme A; Cytidine monophosphate; Cytidine triphosphate; Dihydroxyacetone phosphate; Glycerol 3-phosphate; Hydrogen Ion; LPA(22:5(7Z,10Z,13Z,16Z,19Z)/0:0); NAD; NADH; Oleoyl-CoA; PA(22:5(7Z,10Z,13Z,16Z,19Z)/18:1(9Z)); PG(22:5(7Z,10Z,13Z,16Z,19Z)/18:1(9Z)); PGP(22:5(7Z,10Z,13Z,16Z,19Z)/18:1(9Z)); Phosphate; Pyrophosphate; Water

References:
PMID 16678169, PMID 21173190, PMID 22409430, PMID 18238778, PMID 16460752, PMID 24549054, PMID 7772607, PMID 14702039, PMID 17974005